Pyrimidine metabolism in an organism or community that the file does not name
Subsystem of Model Exported from COBRA Toolbox (emilpaulitz/PCM), a genome-scale metabolic model of an organism or community that the file does not name. It holds 31 reactions and 99 genes.

1. carbamoyl-phosphate:L-aspartate carbamoyltransferase (R01397), EC 2.1.3.2
   Aspartate + Carbamoyl phosphate → Orthophosphate + H+, proton + N-Carbamoyl-L-aspartate  (chloroplast)
   Genes: LOC117862218 or lcl_NC_048268.1_prot_XP_034601640.1_1128

2. ATP:dTDP phosphotransferase (R02093), EC 2.7.4.6
   Adenosine 5-triphosphate + H+, proton + dTDP ⇌ Adenosine 5-diphosphate + dTTP  (chloroplast)
   Genes: LOC117841400 or LOC117850937 or lcl_NC_048263.1_prot_XP_034577651.1_3463

3. ATP:UMP phosphotransferase (R00158), EC 2.7.4.14, 2.7.4.22
   Adenosine 5-triphosphate + Uridine 5-phosphate ⇌ Adenosine 5-diphosphate + Uridine diphosphate  (chloroplast)
   Genes: LOC117852366

4. ATP:dCDP phosphotransferase (R02326), EC 2.7.4.6
   Adenosine 5-triphosphate + H+, proton + dCDP ⇌ Adenosine 5-diphosphate + dCTP  (chloroplast)
   Genes: LOC117841400 or LOC117850937 or lcl_NC_048263.1_prot_XP_034577651.1_3463

5. ATP:dUDP phosphotransferase (R02331), EC 2.7.4.6
   Adenosine 5-triphosphate + dUDP ⇌ Adenosine 5-diphosphate + dUTP  (chloroplast)
   Genes: LOC117841400 or LOC117850937 or lcl_NC_048263.1_prot_XP_034577651.1_3463

6. ATP:CMP phosphotransferase (R00512), EC 2.7.4.14, 2.7.4.25
   Adenosine 5-triphosphate + Cytidine 5-monophosphate ⇌ Adenosine 5-diphosphate + CDP  (chloroplast)
   Note: Imported from aragem model, gpr from Uniprot

7. ATP:CDP phosphotransferase (R00570), EC 2.7.4.6
   Adenosine 5-triphosphate + CDP → Adenosine 5-diphosphate + Cytidine triphosphate  (chloroplast)
   Genes: LOC117841400 or LOC117850937 or lcl_NC_048263.1_prot_XP_034577651.1_3463

8. dUTP nucleotidohydrolase (R02330), EC 3.6.1.39
   H2O, water + dUTP → Orthophosphate + H+, proton + dUDP  (chloroplast)
   Genes: lcl_NC_028075.1_prot_YP_009172144.1_26 or lcl_NC_028075.1_prot_YP_009172147.1_29 or lcl_NC_048263.1_prot_XP_034569659.1_3322 or lcl_NC_048263.1_prot_XP_034570237.1_3401 or lcl_NC_048263.1_prot_XP_034590712.1_2053 or lcl_NC_048263.1_prot_XP_034604595.1_2965 or lcl_NC_048264.1_prot_XP_034578859.1_1497 or lcl_NC_048264.1_prot_XP_034579386.1_5032 or lcl_NC_048264.1_prot_XP_034580170.1_3049 or lcl_NC_048264.1_prot_XP_034581215.1_1518 or lcl_NC_048264.1_prot_XP_034582552.1_764 or lcl_NC_048265.1_prot_XP_034584050.1_1621 or lcl_NC_048265.1_prot_XP_034585272.1_1045 or lcl_NC_048265.1_prot_XP_034585476.1_4195 or lcl_NC_048265.1_prot_XP_034585477.1_4196 or lcl_NC_048265.1_prot_XP_034586379.1_1106 or lcl_NC_048265.1_prot_XP_034587426.1_3978 or lcl_NC_048266.1_prot_XP_034589713.1_1125 or lcl_NC_048266.1_prot_XP_034590257.1_2925 or lcl_NC_048266.1_prot_XP_034590715.1_3175 or lcl_NC_048266.1_prot_XP_034591922.1_2902 or lcl_NC_048266.1_prot_XP_034591923.1_2901 or lcl_NC_048266.1_prot_XP_034592415.1_774 or lcl_NC_048267.1_prot_XP_034593032.1_915 or lcl_NC_048267.1_prot_XP_034594907.1_1565 or lcl_NC_048267.1_prot_XP_034596252.1_4836 or lcl_NC_048267.1_prot_XP_034596277.1_1809 or lcl_NC_048267.1_prot_XP_034596279.1_1810 or lcl_NC_048267.1_prot_XP_034596381.1_963 or lcl_NC_048267.1_prot_XP_034596382.1_964 or lcl_NC_048267.1_prot_XP_034596640.1_2636 or lcl_NC_048267.1_prot_XP_034597100.1_2633 or lcl_NC_048267.1_prot_XP_034598003.1_2634 or lcl_NC_048267.1_prot_XP_034598383.1_3813 or lcl_NC_048267.1_prot_XP_034598384.1_3812 or lcl_NC_048268.1_prot_XP_034599651.1_1172 or lcl_NC_048268.1_prot_XP_034599652.1_1173 or lcl_NC_048268.1_prot_XP_034599653.1_1174 or lcl_NC_048268.1_prot_XP_034599654.1_1175 or lcl_NC_048268.1_prot_XP_034599704.1_2442 or lcl_NC_048269.1_prot_XP_034602061.1_923 or lcl_NC_048269.1_prot_XP_034602062.1_924 or lcl_NC_048269.1_prot_XP_034602204.1_2624 or lcl_NC_048269.1_prot_XP_034603190.1_1017 or lcl_NC_048269.1_prot_XP_034603498.1_3907 or lcl_NC_048269.1_prot_XP_034603499.1_3908 or lcl_NC_048269.1_prot_XP_034603613.1_1571 or lcl_NC_048269.1_prot_XP_034603614.1_1572 or lcl_NC_048269.1_prot_XP_034605314.1_3490 or lcl_NC_048269.1_prot_XP_034605315.1_3489 or lcl_NC_048270.1_prot_XP_034568388.1_2267 or lcl_NC_048270.1_prot_XP_034568605.1_1969 or lcl_NC_048270.1_prot_XP_034569466.1_1338 or lcl_NC_048270.1_prot_XP_034606840.1_2782 or lcl_NC_048271.1_prot_XP_034570426.1_1706 or lcl_NC_048271.1_prot_XP_034570427.1_1707 or lcl_NC_048271.1_prot_XP_034573124.1_4854 or lcl_NC_048271.1_prot_XP_034573125.1_4855 or lcl_NC_048271.1_prot_XP_034573127.1_4856 or lcl_NC_048271.1_prot_XP_034574161.1_967 or lcl_NC_048271.1_prot_XP_034574691.1_439 or lcl_NC_048271.1_prot_XP_034575540.1_4667 or lcl_NC_048271.1_prot_XP_034575541.1_4668 or lcl_NC_048271.1_prot_XP_034575542.1_4669 or lcl_NC_048271.1_prot_XP_034575674.1_2482 or lcl_NC_048271.1_prot_XP_034575675.1_2483 or lcl_NC_048271.1_prot_XP_034577463.1_4032
   Note: Evidence and GPR from Uniprot or BRENDA

9. ATP:thymidine 5'-phosphotransferase (R01567), EC 2.7.1.145, 2.7.1.21
   Adenosine 5-triphosphate + H+, proton + Thymidine → Adenosine 5-diphosphate + dTMP  (chloroplast)
   Genes: LOC117839098
   Note: Imported from aragem model, gpr from Uniprot

10. ATP:deoxyuridine 5'-phosphotransferase (R02099), EC 2.7.1.145, 2.7.1.21
   Adenosine 5-triphosphate + H+, proton + Deoxyuridine → Adenosine 5-diphosphate + dUMP  (chloroplast)
   Genes: LOC117839098
   Note: Imported from aragem model, gpr from Uniprot

11. 5,10-methylenetetrahydrofolate,NADPH:dUMP C-methyltransferase (R06613), EC 2.1.1.148
   NADPH + H+, proton + 5,10-Methylenetetrahydrofolate + dUMP → NADP+ + 5,6,7,8-Tetrahydrofolate + dTMP  (chloroplast)
   Genes: lcl_NC_048271.1_prot_XP_034573620.1_5157 or lcl_NC_048271.1_prot_XP_034574866.1_311
   Note: Evidence and GPR from Uniprot or BRENDA

12. 5,6-Dihydrouracil:NADP+ oxidoreductase (R00978), EC 1.3.1.2
   NADP+ + 5,6-Dihydrouracil ⇌ NADPH + H+, proton + Uracil  (chloroplast)
   Genes: LOC117837261 or lcl_NC_048263.1_prot_XP_034572746.1_3645

13. 5,6-Dihydrothymine:NADP+ oxidoreductase (R01415), EC 1.3.1.2
   NADP+ + (R)-5,6-Dihydrothymine ⇌ NADPH + H+, proton + Thymine  (chloroplast)
   Genes: LOC117837261 or lcl_NC_048263.1_prot_XP_034572746.1_3645

14. (S)-dihydroorotate amidohydrolase (R01993), EC 3.5.2.3
   H2O, water + (S)-Dihydroorotate ⇌ 2 H+, proton + N-Carbamoyl-L-aspartate  (chloroplast)
   Genes: LOC117860917 or LOC117864229

15. dUTP nucleotidohydrolase (R02100), EC 3.6.1.23
   H2O, water + H+, proton + dUTP → Diphosphate, Pyrophosphate + dUMP  (chloroplast)
   Genes: unknown gene
   Note: Evidence and GPR from Uniprot or BRENDA

16. UMP:diphosphate phospho-alpha-D-ribosyltransferase (R00966), EC 2.4.2.9
   Diphosphate, Pyrophosphate + Uridine 5-phosphate ⇌ Uracil + 5-Phosphoribosyl 1-pyrophosphate  (chloroplast)
   Genes: LOC117849421

17. orotidine-5'-phosphate:diphosphate phospho-alpha-D-ribosyl-transferase (R01870), EC 2.4.2.10
   Diphosphate, Pyrophosphate + Orotidine 5'-phosphate ⇌ 2 H+, proton + 5-Phosphoribosyl 1-pyrophosphate + Orotate  (chloroplast)
   Genes: Potri.003G198500 or Potri.001G026300
   Note: Evidence and GPR from Uniprot or BRENDA

18. 3-ureidopropanoate amidohydrolase (R00905), EC 3.5.1.6
   H2O, water + H+, proton + 3-Ureidopropionate → CO2, carbon dioxide + Ammonia + beta-Alanine  (chloroplast)
   Genes: unknown gene
   Note: Evidence and GPR from Uniprot or BRENDA

19. cytidine aminohydrolase (R01878), EC 3.5.4.5
   H2O, water + H+, proton + Cytidine → Ammonia + Uridine  (chloroplast)
   Genes: Potri.006G150600 or Potri.018G066400
   Note: Evidence and GPR from Uniprot or BRENDA

20. UTP:formate 2'-oxidoreductase (R11635), EC 1.1.98.6
   Formate + Uridine triphosphate + H+, proton → H2O, water + CO2, carbon dioxide + dUTP  (chloroplast)
   Note: Evidence and GPR from Uniprot or BRENDA

21. cytidine-5'-monophosphate phosphohydrolase (R00511), EC 3.1.3.5, 3.1.3.91
   H2O, water + Cytidine 5-monophosphate → Orthophosphate + Cytidine  (chloroplast)
   Genes: lcl_NC_048267.1_prot_XP_034595480.1_693 or lcl_NC_048267.1_prot_XP_034595481.1_694
   Note: Evidence and GPR from Uniprot or BRENDA

22. uridine 5'-monophosphate phosphohydrolase (R00963), EC 3.1.3.5
   H2O, water + Uridine 5-phosphate → Orthophosphate + Uridine  (chloroplast)
   Genes: lcl_NC_048267.1_prot_XP_034595480.1_693 or lcl_NC_048267.1_prot_XP_034595481.1_694
   Note: Evidence and GPR from Uniprot or BRENDA

23. 5,6-dihydrouracil amidohydrolase (R02269), EC 3.5.2.2
   H2O, water + 5,6-Dihydrouracil ⇌ 3-Ureidopropionate  (chloroplast)
   Genes: unknown gene
   Note: Evidence and GPR from Uniprot or BRENDA

24. deoxycytidine aminohydrolase (R02485), EC 3.5.4.5
   H2O, water + H+, proton + Deoxycytidine → Ammonia + Deoxyuridine  (chloroplast)
   Genes: Potri.006G150600 or Potri.018G066400
   Note: Evidence and GPR from Uniprot or BRENDA

25. uracil hydro-lyase (adding D-ribose 5-phosphate;pseudouridine-5'-phosphate-forming) (R01055), EC 4.2.1.70
   2 H+, proton + Uracil + D-Ribose 5-phosphate ⇌ H2O, water + Pseudouridine 5'-phosphate  (chloroplast)
   Genes: Potri.013G154200 or Potri.009G048600 or Potri.002G014366 or Potri.005G199300 or Potri.002G014432 or Potri.005G247000 or Potri.001G254001
   Note: Evidence and GPR from Uniprot or BRENDA

26. dCTP aminohydrolase (R02325), EC 3.5.4.13
   H2O, water + dCTP → Ammonia + 3 H+, proton + dUTP  (chloroplast)
   Note: Evidence and GPR from Uniprot or BRENDA

27. ATP:pseudouridine 5'-phosphotransferase (R03315), EC 2.7.1.83
   Adenosine 5-triphosphate + H+, proton + Pseudouridine → Adenosine 5-diphosphate + Pseudouridine 5'-phosphate  (chloroplast)
   Genes: Potri.004G151600 or Potri.004G152100
   Note: Evidence and GPR from Uniprot or BRENDA

28. dCMP aminohydrolase (R01663), EC 3.5.4.12
   H2O, water + H+, proton + dCMP → Ammonia + dUMP  (chloroplast)
   Genes: Potri.012G097800 or Potri.015G096400
   Note: Evidence and GPR from Uniprot or BRENDA

29. ATP:UDP phosphotransferase (R00156), EC 2.7.4.6
   Adenosine 5-triphosphate + Uridine diphosphate → Adenosine 5-diphosphate + Uridine triphosphate  (chloroplast)
   Genes: LOC117841400 or LOC117850937 or lcl_NC_048263.1_prot_XP_034577651.1_3463

30. (S)-dihydroorotate:quinone oxidoreductase (R01868), EC 1.3.5.2
   Quinone + (S)-Dihydroorotate → Hydroquinone + Orotate  (chloroplast)
   Genes: lcl_NC_048265.1_prot_XP_034583945.1_217
   Note: Evidence and GPR from Uniprot or BRENDA

31. orotidine-5'-phosphate carboxy-lyase (UMP-forming) (R00965), EC 4.1.1.23
   Orotidine 5'-phosphate → CO2, carbon dioxide + 2 H+, proton + Uridine 5-phosphate  (chloroplast)
   Genes: Potri.003G198500 or Potri.001G026300
   Note: Evidence and GPR from Uniprot or BRENDA